Nitrogen cycle - Pseudarthrobacter phenanthrenivorans
KEGG pathway apn01310
Organism: Pseudarthrobacter phenanthrenivorans (Prokaryotes > Bacteria > Actinomycetota > Pseudarthrobacter)
The steps and any description are KEGG's general ones. This genome's genes are matched to them by orthology.
Class: Pathway map

## Dissimilatory nitrate reduction, nitrate => ammonia (module M00530, complete in this genome)
Step 1: Nitrate => Nitrite. Nitrite + Acceptor + H2O <=> Nitrate + Reduced acceptor (R00798, EC 1.7.99.-). Catalysed by assimilatory nitrate reductase electron transfer subunit: Asphe3_12760; nitrate reductase / nitrite oxidoreductase, alpha subunit: Asphe3_35240; nitrate reductase / nitrite oxidoreductase, beta subunit: Asphe3_35230; assimilatory nitrate reductase catalytic subunit: Asphe3_12770; nitrate reductase gamma subunit: Asphe3_35210. Alternatively: Nitrate + Hydroquinone <=> Nitrite + Quinone + H2O (R09497, EC 1.7.5.1). Catalysed by nitrate reductase / nitrite oxidoreductase, alpha subunit: Asphe3_35240; nitrate reductase / nitrite oxidoreductase, beta subunit: Asphe3_35230; nitrate reductase gamma subunit: Asphe3_35210.
Step 2: Nitrite => Ammonia. Ammonia + 3 NAD+ + 2 H2O <=> Nitrite + 3 NADH + 3 H+ (R00787, EC 1.7.1.15, 1.7.1.4). Catalysed by nitrite reductase (NADH) large subunit: Asphe3_12630; nitrite reductase (NADH) small subunit: Asphe3_12640; nitrite reductase [NAD(P)H] small subunit: Asphe3_31980; nitrite reductase [NAD(P)H] large subunit: Asphe3_31990.

## Modules complete in this genome
- Assimilatory nitrate reduction, nitrate => ammonia (M00531)
- Dissimilatory nitrate reduction, nitrate => ammonia (M00530)
